# Peptidoglycan biosynthesis - Psychrobacter sp. PRwf-1
KEGG pathway prw00550
Organism: Psychrobacter sp. PRwf-1 (Prokaryotes > Bacteria > other Gammaproteobacteria > Psychrobacter)
The steps and any description are KEGG's general ones. This genome's genes are matched to them by orthology.
Class: Metabolism > Glycan biosynthesis and metabolism

[Reactions]
* UDP-N-acetyl-alpha-D-glucosamine => UDP-N-acetyl-3-(1-carboxyvinyl)-D-glucosamine. Phosphoenolpyruvate + UDP-N-acetyl-alpha-D-glucosamine <=> UDP-N-acetyl-3-(1-carboxyvinyl)-D-glucosamine + Orthophosphate (R00660, EC 2.5.1.7). Catalysed by UDP-N-acetylglucosamine 1-carboxyvinyltransferase: PsycPRwf_0501.
* UDP-N-acetyl-3-(1-carboxyvinyl)-D-glucosamine => UDP-N-acetylmuramate. UDP-N-acetylmuramate + NAD+ <=> UDP-N-acetyl-3-(1-carboxyvinyl)-D-glucosamine + NADH + H+ (R03191, EC 1.3.1.98). Catalysed by UDP-N-acetylmuramate dehydrogenase: PsycPRwf_0774.
* UDP-N-acetylmuramate => UDP-N-acetylmuramoyl-L-alanine. ATP + UDP-N-acetylmuramate + L-Alanine <=> ADP + Orthophosphate + UDP-N-acetylmuramoyl-L-alanine (R03193, EC 6.3.2.8). Catalysed by UDP-N-acetylmuramate--alanine ligase: PsycPRwf_0525.
* UDP-N-acetylmuramoyl-L-alanine => UDP-N-acetylmuramoyl-L-alanyl-D-glutamate. ATP + UDP-N-acetylmuramoyl-L-alanine + D-Glutamate <=> ADP + Orthophosphate + UDP-N-acetylmuramoyl-L-alanyl-D-glutamate (R02783, EC 6.3.2.9). Catalysed by UDP-N-acetylmuramoylalanine--D-glutamate ligase: PsycPRwf_0176.
* UDP-N-acetylmuramoyl-L-alanyl-gamma-D-glutamyl-L-lysine + D-Alanyl-D-alanine => UDPMurNAc(oyl-L-Ala-D-gamma-Glu-L-Lys-D-Ala-D-Ala). ATP + UDP-N-acetylmuramoyl-L-alanyl-gamma-D-glutamyl-L-lysine + D-Alanyl-D-alanine <=> ADP + Orthophosphate + UDPMurNAc(oyl-L-Ala-D-gamma-Glu-L-Lys-D-Ala-D-Ala) (R04573, EC 6.3.2.10). Catalysed by UDP-N-acetylmuramoyl-tripeptide--D-alanyl-D-alanine ligase: PsycPRwf_0136.
* UDPMurNAc(oyl-L-Ala-D-gamma-Glu-L-Lys-D-Ala-D-Ala) + di-trans,poly-cis-Undecaprenyl phosphate => MurAc(oyl-L-Ala-D-gamma-Glu-L-Lys-D-Ala-D-Ala)-diphospho-undecaprenol. UDPMurNAc(oyl-L-Ala-D-gamma-Glu-L-Lys-D-Ala-D-Ala) + di-trans,poly-cis-Undecaprenyl phosphate <=> UMP + MurAc(oyl-L-Ala-D-gamma-Glu-L-Lys-D-Ala-D-Ala)-diphospho-undecaprenol (R05629, EC 2.7.8.13). Catalysed by phospho-N-acetylmuramoyl-pentapeptide-transferase: PsycPRwf_0137.
* MurAc(oyl-L-Ala-D-gamma-Glu-L-Lys-D-Ala-D-Ala)-diphospho-undecaprenol => Undecaprenyl-diphospho-N-acetylmuramoyl-(N-acetylglucosamine)-L-alanyl-gamma-D-glutamyl-L-lysyl-D-alanyl-D-alanine. MurAc(oyl-L-Ala-D-gamma-Glu-L-Lys-D-Ala-D-Ala)-diphospho-undecaprenol + UDP-N-acetyl-alpha-D-glucosamine <=> Undecaprenyl-diphospho-N-acetylmuramoyl-(N-acetylglucosamine)-L-alanyl-gamma-D-glutamyl-L-lysyl-D-alanyl-D-alanine + UDP (R05662, EC 2.4.1.227). Catalysed by UDP-N-acetylglucosamine--N-acetylmuramyl-(pentapeptide) pyrophosphoryl-undecaprenol N-acetylglucosamine transferase: PsycPRwf_0524.
* UDP-N-acetylmuramoyl-L-alanyl-D-glutamate => UDP-N-acetylmuramoyl-L-alanyl-gamma-D-glutamyl-meso-2,6-diaminopimelate. ATP + UDP-N-acetylmuramoyl-L-alanyl-D-glutamate + meso-2,6-Diaminoheptanedioate <=> ADP + Orthophosphate + UDP-N-acetylmuramoyl-L-alanyl-gamma-D-glutamyl-meso-2,6-diaminopimelate (R02788, EC 6.3.2.13). Catalysed by UDP-N-acetylmuramoyl-L-alanyl-D-glutamate--2,6-diaminopimelate ligase: PsycPRwf_0135.
* UDP-N-acetylmuramoyl-L-alanyl-gamma-D-glutamyl-meso-2,6-diaminopimelate + D-Alanyl-D-alanine => UDP-N-acetylmuramoyl-L-alanyl-D-glutamyl-6-carboxy-L-lysyl-D-alanyl-D-alanine. ATP + UDP-N-acetylmuramoyl-L-alanyl-gamma-D-glutamyl-meso-2,6-diaminopimelate + D-Alanyl-D-alanine <=> ADP + Orthophosphate + UDP-N-acetylmuramoyl-L-alanyl-D-glutamyl-6-carboxy-L-lysyl-D-alanyl-D-alanine (R04617, EC 6.3.2.10). Catalysed by UDP-N-acetylmuramoyl-tripeptide--D-alanyl-D-alanine ligase: PsycPRwf_0136.
* UDP-N-acetylmuramoyl-L-alanyl-D-glutamyl-6-carboxy-L-lysyl-D-alanyl-D-alanine + di-trans,poly-cis-Undecaprenyl phosphate => Undecaprenyl-diphospho-N-acetylmuramoyl-L-alanyl-D-glutamyl-meso-2,6-diaminopimeloyl-D-alanyl-D-alanine. UDP-N-acetylmuramoyl-L-alanyl-D-glutamyl-6-carboxy-L-lysyl-D-alanyl-D-alanine + di-trans,poly-cis-Undecaprenyl phosphate <=> UMP + Undecaprenyl-diphospho-N-acetylmuramoyl-L-alanyl-D-glutamyl-meso-2,6-diaminopimeloyl-D-alanyl-D-alanine (R05630, EC 2.7.8.13). Catalysed by phospho-N-acetylmuramoyl-pentapeptide-transferase: PsycPRwf_0137.
* Undecaprenyl-diphospho-N-acetylmuramoyl-L-alanyl-D-glutamyl-meso-2,6-diaminopimeloyl-D-alanyl-D-alanine => Undecaprenyl-diphospho-N-acetylmuramoyl-(N-acetylglucosamine)-L-alanyl-D-glutamyl-meso-2,6-diaminopimeloyl-D-alanyl-D-alanine. Undecaprenyl-diphospho-N-acetylmuramoyl-L-alanyl-D-glutamyl-meso-2,6-diaminopimeloyl-D-alanyl-D-alanine + UDP-N-acetyl-alpha-D-glucosamine <=> Undecaprenyl-diphospho-N-acetylmuramoyl-(N-acetylglucosamine)-L-alanyl-D-glutamyl-meso-2,6-diaminopimeloyl-D-alanyl-D-alanine + UDP (R05032, EC 2.4.1.227). Catalysed by UDP-N-acetylglucosamine--N-acetylmuramyl-(pentapeptide) pyrophosphoryl-undecaprenol N-acetylglucosamine transferase: PsycPRwf_0524.
* UDP-N-acetyl-3-(1-carboxyvinyl)-D-glucosamine => UDP-N-acetylmuramate. UDP-N-acetylmuramate + NADP+ <=> UDP-N-acetyl-3-(1-carboxyvinyl)-D-glucosamine + NADPH + H+ (R03192, EC 1.3.1.98). Catalysed by UDP-N-acetylmuramate dehydrogenase: PsycPRwf_0774.
* D-Alanine <=> D-Alanyl-D-alanine. ATP + 2 D-Alanine <=> ADP + Orthophosphate + D-Alanyl-D-alanine (R01150, EC 6.3.2.4). Catalysed by D-alanine-D-alanine ligase: PsycPRwf_0526.
* trans,trans-Farnesyl diphosphate => di-trans,poly-cis-Undecaprenyl diphosphate. trans,trans-Farnesyl diphosphate + 8 Isopentenyl diphosphate <=> di-trans,poly-cis-Undecaprenyl diphosphate + 8 Diphosphate (R06447, EC 2.5.1.31). Catalysed by undecaprenyl diphosphate synthase: PsycPRwf_1800.
* di-trans,poly-cis-Undecaprenyl diphosphate => di-trans,poly-cis-Undecaprenyl phosphate. di-trans,poly-cis-Undecaprenyl diphosphate + H2O <=> di-trans,poly-cis-Undecaprenyl phosphate + Orthophosphate (R05627, EC 3.6.1.27). Catalysed by undecaprenyl-diphosphatase: PsycPRwf_0541; undecaprenyl-diphosphatase: PsycPRwf_0979.

[Other genes on the map]
* PsycPRwf_1679: monofunctional biosynthetic peptidoglycan transglycosylase [K03814; EC 2.4.99.28]
* PsycPRwf_0395: penicillin-binding protein, 1A family [K05366; EC 2.4.99.28, 3.4.16.4]
* PsycPRwf_1620: penicillin-binding protein 1B [K05365; EC 2.4.99.28, 3.4.16.4]
* PsycPRwf_0177: cell division-specific peptidoglycan biosynthesis regulator FtsW [K03588; EC 2.4.99.28]
* PsycPRwf_1786: cell elongation-specific peptidoglycan biosynthesis regulator RodA [K05837; EC 2.4.99.28]
* PsycPRwf_0800: peptidoglycan glycosyltransferase [K05515; EC 3.4.16.4]
* PsycPRwf_0134: peptidoglycan synthetase FtsI [K03587; EC 3.4.16.4]
* PsycPRwf_1758: penicillin-binding protein 6, Serine peptidase, MEROPS family S11 [K07258; EC 3.4.16.4]
* PsycPRwf_0552: D-alanyl-D-alanine carboxypeptidase/D-alanyl-D-alanine-endopeptidase [K07259; EC 3.4.16.4, 3.4.21.-]
